One subsystem of Path2Models BMID000000140439, a genome-scale metabolic model of Weeksella virosa (strain ATCC 43766 / DSM 16922 / JCM 21250 / NBRC 16016 / NCTC 11634 / CL345/78): 14 reactions and 10 genes.
The model assigns no subsystems; reactions are grouped by the KEGG pathway of their KEGG reaction, so a group may be only a fragment of its pathway. Arrows are two-way because the pipeline did not curate directions.

1. Pyridoxamine-5'-phosphate:oxygen oxidoreductase (deaminating), EC 1.4.3.5
   H2O + pyridoxamine 5'-phosphate(1-) + dioxygen <=> NH4(+) + pyridoxal 5'-phosphate + hydrogen peroxide  (intracellular)
   Genes: Weevi_1647 or MetaCyc_GHXX_1708_MONOMER

2. Pyridoxamine:oxygen oxidoreductase (deaminating), EC 1.4.3.5
   H2O + dioxygen + pyridoxaminium(1+) <=> NH4(+) + hydrogen peroxide + pyridoxal  (intracellular)
   Genes: Weevi_1647

3. Pyridoxine:oxygen oxidoreductase (deaminating), EC 1.1.3.12, 1.4.3.5
   dioxygen + pyridoxine <=> hydrogen peroxide + pyridoxal  (intracellular)
   Genes: Weevi_1647

4. Pyridoxine:NADP+ 4-oxidoreductase, EC 1.1.1.65
   H(+) + pyridoxal + NADPH <=> pyridoxine + NADP(+)  (intracellular)
   Genes: Weevi_1647

5. ATP:pyridoxine 5'-phosphotransferase, EC 2.7.1.-, 2.7.1.35
   H(+) + pyridoxine 5'-phosphate(2-) + ADP <=> ATP + pyridoxine  (intracellular)

6. ATP:pyridoxal 5'-phosphotransferase, EC 2.7.1.35
   H(+) + pyridoxal 5'-phosphate + ADP <=> ATP + pyridoxal  (intracellular)

7. Pyridoxine 5-phosphate:oxygen oxidoreductase, EC 1.4.3.5
   dioxygen + pyridoxine 5'-phosphate(2-) <=> pyridoxal 5'-phosphate + hydrogen peroxide  (intracellular)
   Genes: Weevi_1647 or MetaCyc_GHXX_1708_MONOMER

8. pyridoxine 5'-phosphate synthase, EC 2.6.99.2
   H(+) + 2 H2O + pyridoxine 5'-phosphate(2-) + phosphate <=> 3-ammonio-2-oxopropyl phosphate(1-) + 1-deoxy-D-xylulose 5-phosphate(2-)  (intracellular)
   Genes: Weevi_1297 or MetaCyc_GHXX_1344_MONOMER

9. R07406, EC 1.1.1.262
   2 H(+) + (2S)-2-amino-3-oxo-4-(phosphonatooxy)butanoate <=> 3-ammonio-2-oxopropyl phosphate(1-) + CO(2)  (intracellular)

10. ATP:pyridoxal 5'-phosphotransferase, EC 2.7.1.35
   H(+) + pyridoxamine 5'-phosphate(1-) + ADP <=> ATP + pyridoxaminium(1+)  (intracellular)

11. NAD-dependent threonine 4-phosphate dehydrogenase, EC 1.1.1.262
   2 H(+) + NADH(2-) + (2S)-2-amino-3-oxo-4-(phosphonatooxy)butanoate <=> 4-(phosphonooxy)-L-threonine + NAD(+)  (intracellular)
   Genes: Weevi_1448 or MetaCyc_GHXX_1502_MONOMER

12. 4-phospho-D-erythronate:NAD+ 2-oxidoreductase, EC 1.1.1.290
   H(+) + NADH(2-) + (R)-3-hydroxy-2-oxo-4-(phosphonatoooxy)butanoate <=> 4-O-phosphonato-D-erythronate(3-) + NAD(+)  (intracellular)
   Genes: MetaCyc_GHXX_426_MONOMER

13. D-erythrose 4-phosphate:NAD+ oxidoreductase, EC 1.2.1.72
   H2O + D-erythrose 4-phosphate(2-) + NAD(+) <=> 2 H(+) + NADH(2-) + 4-O-phosphonato-D-erythronate(3-)  (intracellular)
   Genes: MetaCyc_GHXX_1589_MONOMER

14. O-Phospho-4-hydroxy-L-threonine:2-oxoglutarate aminotransferase, EC 2.6.1.52
   2-oxoglutarate + 4-(phosphonooxy)-L-threonine <=> (R)-3-hydroxy-2-oxo-4-(phosphonatoooxy)butanoate + L-glutamate  (intracellular)
   Genes: Weevi_0417 or MetaCyc_GHXX_427_MONOMER

Subsystem: Vitamin B6 metabolism